Spodoptera littoralis pheromone biosynthesis in Isoalcanivorax pacificus
Subsystem of Alcanivorax-pacificus (paromita98/RECONSTRUCTION-OF-GENOME-SCALE-METABOLIC-MODEL), a genome-scale metabolic model of Isoalcanivorax pacificus. It holds 35 reactions and 2 genes.

1. 3-Hydroxypropionyl-CoA hydro-lyase, EC 4.2.1.17
   3-Hydroxypropanoyl-CoA ⇌ H2O + Acrylyl-CoA  (cytosol)
   Genes: NZ_CP004387_1_2463094_2461097 or NZ_CP004387_1_2848754_2850901

2. myristoyl-CoA:acetylCoA C-myristoyltransferase, EC 2.3.1.16
   Acetyl-CoA + Myristoyl-CoA ⇌ CoA + 3-Oxopalmitoyl-CoA  (cytosol)

3. (S)-3-Hydroxyhexadecanoyl-CoA:NAD+ oxidoreductase, EC 1.1.1.35
   NAD + (S)-3-Hydroxyhexadecanoyl-CoA ⇌ H+ + NADH + 3-Oxopalmitoyl-CoA  (cytosol)
   Genes: NZ_CP004387_1_2463094_2461097 or NZ_CP004387_1_2848754_2850901

4. 3-Hydroxyisopentyl-CoA hydro-lyase, EC 4.2.1.17
   3-Hydroxyisovaleryl-CoA ⇌ H2O + H+ + Dimethylacryloyl-CoA  (cytosol)
   Genes: NZ_CP004387_1_2463094_2461097 or NZ_CP004387_1_2848754_2850901

5. (S)-3-Hydroxydodecanoyl-CoA hydro-lyase, EC 4.2.1.17
   (S)-3-Hydroxydodecanoyl-CoA ⇌ H2O + (2E)-Dodecenoyl-CoA  (cytosol)
   Genes: NZ_CP004387_1_2463094_2461097 or NZ_CP004387_1_2848754_2850901

6. (2S,3S)-3-Hydroxy-2-methylbutanoyl-CoA hydro-liase, EC 4.2.1.17
   2-methyl-3-hydroxy-butyryl-CoA ⇌ H2O + Tiglyl-CoA  (cytosol)
   Genes: NZ_CP004387_1_2463094_2461097 or NZ_CP004387_1_2848754_2850901

7. Enoyl-CoA-hydratase-1, EC 4.2.1.17
   H2O + H+ + Tiglyl-CoA ⇌ 3-Hydroxy-2-methyl-butyryl-CoA  (cytosol)
   Genes: NZ_CP004387_1_2463094_2461097 or NZ_CP004387_1_2848754_2850901

8. (S)-3-Hydroxyisobutyryl-CoA hydro-lyase, EC 4.2.1.17
   H2O + Methacrylyl-CoA ⇌ (S)-3-Hydroxyisobutyryl-CoA  (cytosol)
   Genes: NZ_CP004387_1_2463094_2461097 or NZ_CP004387_1_2848754_2850901

9. (S)-3-Hydroxyhexadecanoyl-CoA hydro-lyase, EC 4.2.1.17
   (S)-3-Hydroxyhexadecanoyl-CoA ⇌ H2O + (2E)-Hexadecenoyl-CoA  (cytosol)
   Genes: NZ_CP004387_1_2463094_2461097 or NZ_CP004387_1_2848754_2850901

10. (S)-3-Hydroxydodecanoyl-CoA:NAD+ oxidoreductase, EC 1.1.1.35
   NAD + (S)-3-Hydroxydodecanoyl-CoA ⇌ H+ + NADH + 3-Oxododecanoyl-CoA  (cytosol)
   Genes: NZ_CP004387_1_2463094_2461097 or NZ_CP004387_1_2848754_2850901

11. (S)-Hydroxydecanoyl-CoA:NAD+ oxidoreductase, EC 1.1.1.35
   NAD + (S)-Hydroxydecanoyl-CoA ⇌ H+ + NADH + 3-Oxodecanoyl-CoA  (cytosol)
   Genes: NZ_CP004387_1_2463094_2461097 or NZ_CP004387_1_2848754_2850901

12. (S)-Hydroxydecanoyl-CoA hydro-lyase, EC 4.2.1.17
   (S)-Hydroxydecanoyl-CoA ⇌ H2O + (2E)-Decenoyl-CoA  (cytosol)
   Genes: NZ_CP004387_1_2463094_2461097 or NZ_CP004387_1_2848754_2850901

13. (S)-Hydroxyoctanoyl-CoA:NAD+ oxidoreductase, EC 1.1.1.35
   NAD + (S)-Hydroxyoctanoyl-CoA ⇌ H+ + NADH + 3-Oxooctanoyl-CoA  (cytosol)
   Genes: NZ_CP004387_1_2463094_2461097 or NZ_CP004387_1_2848754_2850901

14. (S)-Hydroxyoctanoyl-CoA hydro-lyase, EC 4.2.1.17
   (S)-Hydroxyoctanoyl-CoA ⇌ H2O + (2E)-Octenoyl-CoA  (cytosol)
   Genes: NZ_CP004387_1_2463094_2461097 or NZ_CP004387_1_2848754_2850901

15. (S)-Hydroxyhexanoyl-CoA:NAD+ oxidoreductase, EC 1.1.1.35
   NAD + (S)-Hydroxyhexanoyl-CoA ⇌ H+ + NADH + 3-Oxohexanoyl-CoA  (cytosol)
   Genes: NZ_CP004387_1_2463094_2461097 or NZ_CP004387_1_2848754_2850901

16. (S)-Hydroxyhexanoyl-CoA hydro-lyase, EC 4.2.1.17
   (S)-Hydroxyhexanoyl-CoA ⇌ H2O + (2E)-Hexenoyl-CoA  (cytosol)
   Genes: NZ_CP004387_1_2463094_2461097 or NZ_CP004387_1_2848754_2850901

17. cis-2-Methyl-5-isopropylhexa-2,5-dienoyl-CoA hydro-lyase, EC 4.2.1.17
   H2O + cis-2-Methyl-5-isopropylhexa-2,5-dienoyl-CoA ⇌ 3-Hydroxy-2,6-dimethyl-5-methylene-heptanoyl-CoA  (cytosol)
   Genes: NZ_CP004387_1_2463094_2461097 or NZ_CP004387_1_2848754_2850901

18. trans-2-Methyl-5-isopropylhexa-2,5-dienoyl-CoA hydro-lyase, EC 4.2.1.17
   H2O + trans-2-Methyl-5-isopropylhexa-2,5-dienoyl-CoA ⇌ 3-Hydroxy-2,6-dimethyl-5-methylene-heptanoyl-CoA  (cytosol)
   Genes: NZ_CP004387_1_2463094_2461097 or NZ_CP004387_1_2848754_2850901

19. (3S)-3-hydroxyacyl-CoA hydro-lyase, EC 4.2.1.17
   H2O + 5-Carboxy-2-pentenoyl-CoA ⇌ H+ + (3S)-3-Hydroxyadipyl-CoA  (cytosol)
   Genes: NZ_CP004387_1_2463094_2461097 or NZ_CP004387_1_2848754_2850901

20. (3S)-3-Hydroxyacyl-CoA:NAD+ oxidoreductase, EC 1.1.1.35
   NAD + (S)-3-Hydroxyacyl-CoA ⇌ H+ + NADH + 3-Oxoacyl-CoA  (cytosol)
   Genes: NZ_CP004387_1_2463094_2461097 or NZ_CP004387_1_2848754_2850901

21. (3S)-3-Hydroxyacyl-CoA hydro-lyase, EC 4.2.1.17
   (S)-3-Hydroxyacyl-CoA ⇌ H2O + trans-2-Enoyl-CoA  (cytosol)
   Genes: NZ_CP004387_1_2463094_2461097 or NZ_CP004387_1_2848754_2850901

22. (3R)-3-Hydroxyacyl-CoA hydro-lyase, EC 4.2.1.17
   (R)-3-Hydroxyacyl-CoA ⇌ H2O + cis-2,3-Dehydroacyl-CoA  (cytosol)
   Genes: NZ_CP004387_1_2463094_2461097 or NZ_CP004387_1_2848754_2850901

23. (S)-3-Hydroxytetradecanoyl-CoA:NAD+ oxidoreductase, EC 1.1.1.35
   H+ + NADH + 3-Oxotetradecanoyl-CoA → NAD + (S)-3-Hydroxytetradecanoyl-CoA  (cytosol)
   Genes: NZ_CP004387_1_2463094_2461097 or NZ_CP004387_1_2848754_2850901

24. (S)-3-Hydroxytetradecanoyl-CoA hydro-lyase, EC 4.2.1.17
   (S)-3-Hydroxytetradecanoyl-CoA ⇌ H2O + (2E)-Tetradecenoyl-CoA  (cytosol)
   Genes: NZ_CP004387_1_2463094_2461097 or NZ_CP004387_1_2848754_2850901

25. rxn07679, EC 4.2.1.17
   3-Hydroxy-OPC8-CoA ⇌ H2O + trans-2-Enoyl-OPC8-CoA  (cytosol)
   Genes: NZ_CP004387_1_2463094_2461097 or NZ_CP004387_1_2848754_2850901

26. rxn07680, EC 1.1.1.35
   NAD + 3-Hydroxy-OPC8-CoA ⇌ H+ + NADH + 3-Oxo-OPC8-CoA  (cytosol)
   Genes: NZ_CP004387_1_2463094_2461097 or NZ_CP004387_1_2848754_2850901

27. rxn07683, EC 4.2.1.17
   3-Hydroxy-OPC6-CoA ⇌ H2O + trans-2-Enoyl-OPC6-CoA  (cytosol)
   Genes: NZ_CP004387_1_2463094_2461097 or NZ_CP004387_1_2848754_2850901

28. rxn07684, EC 1.1.1.35
   NAD + 3-Hydroxy-OPC6-CoA ⇌ H+ + NADH + 3-Oxo-OPC6-CoA  (cytosol)
   Genes: NZ_CP004387_1_2463094_2461097 or NZ_CP004387_1_2848754_2850901

29. rxn07687, EC 4.2.1.17
   3-Hydroxy-OPC4-CoA ⇌ H2O + trans-2-Enoyl-OPC4-CoA  (cytosol)
   Genes: NZ_CP004387_1_2463094_2461097 or NZ_CP004387_1_2848754_2850901

30. rxn07688, EC 1.1.1.35
   NAD + 3-Hydroxy-OPC4-CoA ⇌ H+ + NADH + 3-Oxo-OPC4-CoA  (cytosol)
   Genes: NZ_CP004387_1_2463094_2461097 or NZ_CP004387_1_2848754_2850901

31. rxn07726, EC 1.1.1.35, 1.1.1.211
   NAD + (6Z,9Z,12Z,15Z,18Z,21Z)-3-Hydroxytetracosahexa-6,9,12,15,18,21- enoyl-CoA ⇌ H+ + NADH + (6Z,9Z,12Z,15Z,18Z,21Z)-3-Oxotetracosahexa-6,9,12,15,18,21-enoyl-CoA  (cytosol)
   Genes: NZ_CP004387_1_2463094_2461097 or NZ_CP004387_1_2848754_2850901

32. rxn07742, EC 1.1.1.35, 1.1.1.211
   NAD + (6Z,9Z,12Z,15Z,18Z)-3-Hydroxytetracosapenta-6,9,12,15,18-enoyl-CoA ⇌ H+ + NADH + (6Z,9Z,12Z,15Z,18Z)-3-Oxotetracosapenta-6,9,12,15,18-enoyl-CoA  (cytosol)
   Genes: NZ_CP004387_1_2463094_2461097 or NZ_CP004387_1_2848754_2850901

33. 3-hydroxy-5-methylhex-4-enoyl-CoA hydro-lyase, EC 4.2.1.17
   H2O + (2E)-5-Methylhexa-2,4-dienoyl-CoA ⇌ 3-Hydroxy-5-methylhex-4-enoyl-CoA  (cytosol)
   Genes: NZ_CP004387_1_2463094_2461097 or NZ_CP004387_1_2848754_2850901

34. 3-hydroxyacyl-CoA dehydratase (3-hydroxyoctadecanoyl-CoA), EC 4.2.1.17
   (S)-3-Hydroxyoctadecanoyl-CoA ⇌ H2O + (2E)-Octadecenoyl-CoA  (cytosol)
   Genes: NZ_CP004387_1_2463094_2461097 or NZ_CP004387_1_2848754_2850901

35. Enoyl-CoA hydratase, EC 4.2.1.17
   H2O + H+ + Methacrylyl-CoA ⇌ 3-Hydroxyisobutyryl-CoA  (cytosol)
   Genes: NZ_CP004387_1_2463094_2461097 or NZ_CP004387_1_2848754_2850901

Genes: NZ_CP004387_1_2463094_2461097, NZ_CP004387_1_2848754_2850901